One subsystem of AGORA2 Streptococcus pneumoniae PCS8203, a genome-scale metabolic model of Streptococcus pneumoniae PCS8203, version 2.01: 5 reactions and 4 genes.

1. glutamate racemase, EC 5.1.1.3
   D-Glutamate <-> L-glutamate  (cytosol)
   Genes: Streptococcus_pneumoniae_PCS8203__.RAST.CDS.811

2. Glutamine Synthetase, EC 6.3.1.2
   ATP + L-glutamate + Ammonium -> ADP + L-glutamine + H+ + phosphate  (cytosol)
   Genes: Streptococcus_pneumoniae_PCS8203__.RAST.CDS.1453

3. L-Glutamate:NADP+ oxidoreductase (transaminating), EC 1.4.1.13
   2 L-glutamate + NADP+ <-> 2-Oxoglutarate + L-glutamine + H+ + NADPH  (cytosol)
   Genes: unknown gene and Streptococcus_pneumoniae_PCS8203__.RAST.CDS.1509

4. glutamate dehydrogenase (NADP), EC 1.4.1.4
   L-glutamate + H2O + NADP+ <-> 2-Oxoglutarate + H+ + NADPH + Ammonium  (cytosol)
   Genes: Streptococcus_pneumoniae_PCS8203__.RAST.CDS.406

5. 1-pyrroline-5-carboxylate dehydrogenase, EC 1.5.1.12
   1-Pyrroline-5-carboxylate + 2 H2O + NAD+ -> L-glutamate + H+ + NADH  (cytosol)

Subsystem: Glutamate metabolism